# Vitamin B6 metabolism - Listeria monocytogenes L99 (serotype 4a)
KEGG pathway lml00750
Organism: Listeria monocytogenes L99 (serotype 4a) (Prokaryotes > Bacteria > Bacilli > Listeria)
Derived from the reference map by orthology, which does not show that the pathway is active here.
Class: Metabolism > Metabolism of cofactors and vitamins

Reactions:
2-Oxo-3-hydroxy-4-phosphobutanoate <=> O-Phospho-4-hydroxy-L-threonine. O-Phospho-4-hydroxy-L-threonine + 2-Oxoglutarate <=> 2-Oxo-3-hydroxy-4-phosphobutanoate + L-Glutamate (R05085, EC 2.6.1.52). Catalysed by phosphoserine aminotransferase: serC (lmo4a_2891).
D-Ribose 5-phosphate + D-Glyceraldehyde 3-phosphate + L-Glutamine => Pyridoxal phosphate. D-Ribose 5-phosphate + D-Glyceraldehyde 3-phosphate + L-Glutamine <=> Pyridoxal phosphate + L-Glutamate + 3 H2O + Orthophosphate (R10089, EC 4.3.3.6). Catalysed by pyridoxal 5'-phosphate synthase pdxS subunit: pdxS (lmo4a_2159); pyridoxal 5'-phosphate synthase pdxT subunit: lmo4a_2160.
O-Phospho-4-hydroxy-L-threonine => 4-Hydroxy-L-threonine. O-Phospho-4-hydroxy-L-threonine + H2O <=> 4-Hydroxy-L-threonine + Orthophosphate (R05086, EC 4.2.3.1). Catalysed by threonine synthase: thrC (lmo4a_2548).
Pyridoxal => Pyridoxal phosphate. ATP + Pyridoxal <=> ADP + Pyridoxal phosphate (R00174, EC 2.7.1.35). Catalysed by pyridoxine kinase: thiD-2 (lmo4a_0677).
Pyridoxine => Pyridoxine phosphate. ATP + Pyridoxine <=> ADP + Pyridoxine phosphate (R01909, EC 2.7.1.35). Catalysed by pyridoxine kinase: thiD-2.
Pyridoxamine => Pyridoxamine phosphate. ATP + Pyridoxamine <=> ADP + Pyridoxamine phosphate (R02493, EC 2.7.1.35). Catalysed by pyridoxine kinase: thiD-2.

Modules complete in this genome:
Pyridoxal phosphate biosynthesis, R5P + glyceraldehyde-3P + glutamine => pyridoxal-P (M00916)
